One subsystem of S. cerevisiae iND750 (Midnighter/pyorganism), a genome-scale metabolic model of Saccharomyces cerevisiae S288C: 10 reactions and 17 genes.

1. Chorismate pyruvate lyase, EC 4.1.3.40
   chorismate -> 4-Hydroxybenzoate + Pyruvate  (cytosol)
   Genes: (TRP3 [YKL211C]) or (TRP2 [YER090W])

2. Hydroxybenzoate octaprenyltransferase
   4-Hydroxybenzoate + all-trans-Octaprenyl diphosphate (5 repeating units) -> 3-Hexaprenyl-4-hydroxybenzoate + Diphosphate  (cytosol)
   Genes: (RAM1 [YDL090C] and RAM2 [YKL019W]) or (CDC43 [YGL155W] and RAM2 [YKL019W]) or (SRT1 [YMR101C]) or (BET4 [YJL031C] and BET2 [YPR176C]) or (RER2 [YBR002C])

3. Octaprenyl-hydroxybenzoate decarboxylase
   3-Hexaprenyl-4-hydroxybenzoate + H+ -> 2-Octaprenylphenol (5 repeating units) + CO2  (cytosol)
   Genes: PAD1 [YDR538W]

4. _2-Octaprenylphenol hydroxylase
   2-Octaprenylphenol (5 repeating units) + 0.5 O2 -> 2-Octaprenyl-6-hydroxyphenol (5 repeating units)  (cytosol)

5. Hydroxybenzoate octaprenyltransferase, mitochondrial, EC 2.5.1.39
   4-Hydroxybenzoate + all-trans-Octaprenyl diphosphate (5 repeating units) -> 3-Hexaprenyl-4-hydroxybenzoate + Diphosphate  (mitochondria)
   Genes: (COX10 [YPL172C]) or (COQ1 [YBR003W]) or (COQ2 [YNR041C])

6. _2-octaprenyl-6-hydroxyphenol methylase, nuclear
   2-Octaprenyl-6-hydroxyphenol (5 repeating units) + S-Adenosyl-L-methionine -> 2-Octaprenyl-6-methoxyphenol (5 repeating units) + S-Adenosyl-L-homocysteine + H+  (nucleus)
   Genes: DIM1 [YPL266W]

7. _2-octaprenyl-6-methoxyphenol hydroxylase, mitochondrial
   2-Octaprenyl-6-methoxyphenol (5 repeating units) + 0.5 O2 -> 2-Octaprenyl-6-methoxy-1,4-benzoquinol (5 repeating units)  (mitochondria)

8. _2-Octaprenyl-6-methoxy-benzoquinol methylase, mitochodnrial
   2-Octaprenyl-6-methoxy-1,4-benzoquinol (5 repeating units) + S-Adenosyl-L-methionine -> 2-Octaprenyl3-methyl-6-methoxy-1,4-benzoquinol (5 repeating units) + S-Adenosyl-L-homocysteine + H+  (mitochondria)
   Genes: COQ5 [YML110C]

9. _2-Octaprenyl-3-methyl-6-methoxy-1,4-benzoquinol hydroxylase, mitochodnrial
   2-Octaprenyl3-methyl-6-methoxy-1,4-benzoquinol (5 repeating units) + 0.5 O2 -> 2-Octaprenyl-3-methyl-5-hydroxy-6-methoxy-1,4-benzoquinol (5 repeating units)  (mitochondria)
   Genes: COQ6 [YGR255C]

10. _3-Dimethylubiquinonol 3-methyltransferase, mitochondrial
   2-Octaprenyl-3-methyl-5-hydroxy-6-methoxy-1,4-benzoquinol (5 repeating units) + S-Adenosyl-L-methionine -> S-Adenosyl-L-homocysteine + H+ + Ubiquinol-6  (mitochondria)
   Genes: COQ3 [YOL096C]

Genes: TRP3, TRP2, COQ3, RAM1, RAM2, CDC43, SRT1, BET4, BET2, RER2, COX10, COQ1, COQ2, DIM1, COQ5, COQ6, PAD1

Subsystem: Quinone Biosynthesis